Mismatch repair - Helicobacter pylori oki828
KEGG pathway hpyh03430
Organism: Helicobacter pylori oki828 (Prokaryotes > Bacteria > Campylobacterota > Helicobacter)
Projected from a reference pathway through KEGG orthologs, so not all of it need apply to this organism.
Class: Genetic Information Processing > Replication and repair

DNA mismatch repair (MMR) is a highly conserved biological pathway that plays a key role in maintaining genomic stability. MMR corrects DNA mismatches generated during DNA replication, thereby preventing mutations from becoming permanent in dividing cells. MMR also suppresses homologous recombination and was recently shown to play a role in DNA damage signaling. Defects in MMR are associated with genome-wide instability, predisposition to certain types of cancer including HNPCC, resistance to certain chemotherapeutic agents, and abnormalities in meiosis and sterility in mammalian systems. The Escherichia coli MMR pathway has been extensively studied and is well characterized. In E. coli, the mismatch-activated MutS-MutL-ATP complex licenses MutH to incise the nearest unmethylated GATC sequence. UvrD and an exonuclease generate a gap. This gap is filled by pol III and DNA ligase. The GATC sites are then methylated by Dam. Several human MMR proteins have been identified based on their homology to E. coli MMR proteins. These include human homologs of MutS and MutL. Although E. coli MutS and MutL proteins are homodimers, human MutS and MutL homologs are heterodimers. The role of hemimethylated dGATC sites as a signal for strand discrimination is not conserved from E. coli to human. Human MMR is presumed to be nick-directed in vivo, and is thought to discriminate daughter and template strands using a strand-specific nick.

Genes
HPOKI828_03170: DNA mismatch repair protein MutS [K07456]
HPOKI828_04625: ATP-dependent DNA helicase [K03657; EC 5.6.2.4]
HPOKI828_07405: DNA helicase II [K03657; EC 5.6.2.4]
HPOKI828_01405: exodeoxyribonuclease VII large subunit [K03601; EC 3.1.11.6]
HPOKI828_07425: exodeoxyribonuclease VII small subunit [K03602; EC 3.1.11.6]
HPOKI828_01820: single-stranded DNA exonuclease [K07462; EC 3.1.-.-]
HPOKI828_06300: single-stranded DNA-binding protein [K03111]
HPOKI828_07310: DNA polymerase III subunit alpha [K02337; EC 2.7.7.7]
HPOKI828_02705: DNA polymerase III subunit beta [K02338; EC 2.7.7.7]
HPOKI828_03635: DNA polymerase III subunit gamma/tau [K02343; EC 2.7.7.7]
HPOKI828_06310: DNA polymerase III subunit delta [K02340; EC 2.7.7.7]
HPOKI828_06200: DNA polymerase III subunit delta' [K02341; EC 2.7.7.7]
HPOKI828_07765: DNA polymerase III subunit epsilon [K02342; EC 2.7.7.7]
HPOKI828_03130: NAD-dependent DNA ligase LigA [K01972; EC 6.5.1.2]
HPOKI828_02390: type II restriction endonuclease [K06223; EC 2.1.1.72]
HPOKI828_07515: DNA adenine methylase [K06223; EC 2.1.1.72]
